HS_578T (SysBioChalmers/EnzymeConstrained_humanModels): Vitamin B6 metabolism
Organism: Homo sapiens
11 reactions and 6 genes.

reaction | equation | compartment | EC | gene rule | PMID
HMR_4064 | H2O + pyridoxal-phosphate => Pi + pyridoxal | cytosol | 3.1.3.74 | SH3BP1 or ENSG00000213160 or PDXP | 1322411, 14522954
HMR_4065 | ATP + pyridoxal => ADP + H+ + pyridoxal-phosphate | cytosol | 2.7.1.35 | PDXK | 6088736
HMR_4071 | H2O2 + pyridoxal <=> O2 + pyridoxine | cytosol | 1.1.3.12, 1.4.3.5 | PNPO | 6088736, 9601034
HMR_4066 | ATP + pyridoxine => ADP + H+ + pyridoxine-phosphate | cytosol | 2.7.1.35 | PDXK | 6088736
HMR_4067 | O2 + pyridoxine-phosphate => H2O2 + pyridoxal-phosphate | cytosol | 1.4.3.5 | PNPO | 6088736, 9601034
HMR_8725 | H2O + pyridoxine-phosphate => Pi + pyridoxine | cytosol | 3.1.3.74 | PDXP | -
HMR_8102 | H2O + O2 + pyridoxal => 4-pyridoxate + H2O2 | cytosol | 1.2.3.1 | AOX1 | -
HMR_4068 | ATP + pyridoxamine => ADP + H+ + pyridoxamine-phosphate | cytosol | 2.7.1.35 | PDXK | 6088736
HMR_4069 | H2O + O2 + pyridoxamine-phosphate => H+ + H2O2 + NH3 + pyridoxal-phosphate | cytosol | 1.4.3.5 | PNPO | 6088736, 9601034
HMR_8724 | H2O + pyridoxamine-phosphate => Pi + pyridoxamine | cytosol | 3.1.3.74 | PDXP | -
HMR_4070 | H2O + O2 + pyridoxamine => H+ + H2O2 + NH3 + pyridoxal | cytosol | 1.4.3.5 | PNPO | 6088736, 9601034